iteration3_140601_iDM2014 (dmccloskey/SBaaS): Glutamate Metabolism
Organism: Escherichia coli str. K-12 substr. MG1655
4 reactions and 9 genes.

reaction | equation | compartment | EC | gene rule | PMID
GLNS: glutamine synthetase | L-Glutamate + Ammonium + ATP → Phosphate + L-Glutamine + ADP + H+ | cytoplasm | 6.3.1.2 | glnA [b3870] or puuA [b1297] | -
GLUN: glutaminase | H2O + L-Glutamine → L-Glutamate + Ammonium | cytoplasm | 1.4.1.13, 1.4.7.1, 3.5.1.2 | pabB [b1812] or glsA [b0485] or glsB [b1524] | -
GLUDC: Glutamate Decarboxylase | H+ + L-Glutamate → CO2 + 4-Aminobutanoate | cytoplasm | 4.1.1.15 | gadA [b3517] or gadB [b1493] | -
GLUSy: glutamate synthase (NADPH) | NADPH + L-Glutamine + 2-Oxoglutarate + H+ → NADP+ + 2 L-Glutamate | cytoplasm | 1.4.1.13 | gltB [b3212] and gltD [b3213] | -